One subsystem of AGORA2 Escherichia coli PA35, a genome-scale metabolic model of Escherichia coli PA35, version 2.01: 3 reactions and 8 genes.

1. Superoxide Dismutase, EC 1.15.1.1
   2 H+ + 2 superoxide -> Hydrogen peroxide + O2  (cytosol)
   Genes: BC24_RS01755 or BC24_RS13315 or (BC24_RS17380 or BC24_RS13360)

2. hydrogen peroxide reductase (thioredoxin), EC 1.11.1.7
   Hydrogen peroxide + Reduced thioredoxin -> 2 H2O + Oxidized thioredoxin  (cytosol)
   Genes: BC24_RS02375

3. Hydrogen-Peroxide:Hydrogen-Peroxide Oxidoreductase Ec:1.11.1.6
   2 Hydrogen peroxide -> 2 H2O + O2  (cytosol)
   Genes: BC24_RS01590 or BC24_RS21210 or BC24_RS12935

Subsystem: ROS detoxification